One subsystem of workspaceFinalTests12thSep (franciscozorrilla/Chalmers-iGEM2018), a genome-scale metabolic model of an organism or community that the file does not name: 20 reactions.

1. Very-Long-Chain 3-Oxoacyl Coenzyme A Synthase, EC 2.3.1.199
   malonyl-CoA + palmitoyl-CoA → 3-oxooctadecanoyl-CoA + CO2 + CoA  (system)

2. HMR_2191, EC 1.1.1.330
   3-oxooctadecanoyl-CoA + H+ + NADPH → 3-hydroxyoctadecanoyl-CoA + NADP+  (system)

3. Very-Long-Chain (3R)-3-Hydroxyacyl Coenzyme A Dehydratase, EC 4.2.1.134
   3-hydroxyoctadecanoyl-CoA → (2E)-octadecenoyl-CoA + H2O  (system)

4. HMR_2194, EC 1.3.1.93
   (2E)-octadecenoyl-CoA + H+ + NADPH → NADP+ + stearoyl-CoA  (system)

5. HMR_2201, EC 2.3.1.199
   malonyl-CoA + stearoyl-CoA → 3-oxoeicosanoyl-CoA + CO2 + CoA  (system)

6. HMR_2202, EC 1.1.1.330
   3-oxoeicosanoyl-CoA + H+ + NADPH → 3-hydroxyeicosanoyl-CoA + NADP+  (system)

7. HMR_2203, EC 4.2.1.134
   3-hydroxyeicosanoyl-CoA → (2E)-eicosenoyl-CoA + H2O  (system)

8. HMR_2204, EC 1.3.1.93
   (2E)-eicosenoyl-CoA + H+ + NADPH → eicosanoyl-CoA + NADP+  (system)

9. HMR_2205, EC 2.3.1.199
   eicosanoyl-CoA + malonyl-CoA → 3-oxodocosanoyl-CoA + CO2 + CoA  (system)

10. HMR_2208, EC 1.1.1.330
   3-oxodocosanoyl-CoA + H+ + NADPH → 3-hydroxydocosanoyl-CoA + NADP+  (system)

11. HMR_2209, EC 4.2.1.134
   3-hydroxydocosanoyl-CoA → (2E)-docosenoyl-CoA + H2O  (system)

12. Very-Long-Chain Enoyl Coenzyme A Reductase, EC 1.3.1.93
   (2E)-docosenoyl-CoA + H+ + NADPH → docosanoyl-CoA + NADP+  (system)

13. Very-Long-Chain 3-Oxoacyl Coenzyme A Synthase, EC 2.3.1.199
   docosanoyl-CoA + malonyl-CoA → 3-oxotetracosanoyl-CoA + CO2 + CoA  (system)

14. HMR_2212, EC 1.1.1.330
   3-oxotetracosanoyl-CoA + H+ + NADPH → 3-hydroxytetracosanoyl-CoA + NADP+  (system)

15. HMR_2213, EC 4.2.1.134
   3-hydroxytetracosanoyl-CoA → (2E)-tetracosenoyl-CoA + H2O  (system)

16. HMR_2214, EC 1.3.1.93
   (2E)-tetracosenoyl-CoA + H+ + NADPH → NADP+ + tetracosanoyl-CoA  (system)

17. Very-Long-Chain 3-Oxoacyl Coenzyme A Synthase, EC 2.3.1.199
   malonyl-CoA + tetracosanoyl-CoA → 3-oxohexacosanoyl-CoA + CO2 + CoA  (system)

18. Very-Long-Chain 3-Oxoacyl Coenzyme A Reductase, EC 1.1.1.330
   3-oxohexacosanoyl-CoA + H+ + NADPH → 3-hydroxyhexacosanoyl-CoA + NADP+  (system)

19. Very-Long-Chain (3R)-3-Hydroxyacyl Coenzyme A Dehydratase, EC 4.2.1.134
   3-hydroxyhexacosanoyl-CoA → (2E)-hexacosenoyl-CoA + H2O  (system)

20. Very-Long-Chain Enoyl Coenzyme A Reductase, EC 1.3.1.93
   (2E)-hexacosenoyl-CoA + H+ + NADPH → hexacosanoyl-CoA + NADP+  (system)

Subsystem: Fatty acid elongation (even-chain)